A KEGG organism pathway
Organism: Chlamydia trachomatis IU888 (Prokaryotes > Bacteria > Chlamydiota > Chlamydia) (part 1 of 3)
Derived from the reference map by orthology, which does not show that the pathway is active here.

Reaction sequence 1:
Step 1: Acetyl-[acyl-carrier protein] + Malonyl-[acyl-carrier protein] <=> Acetoacetyl-[acp]. Acetyl-[acyl-carrier protein] + Malonyl-[acyl-carrier protein] <=> Acetoacetyl-[acp] + CO2 + Acyl-carrier protein (R04355, EC 2.3.1.179). Catalysed by 3-oxoacyl-[acyl-carrier-protein] synthase II: fabF (BN442_7801).
Step 2: Acetoacetyl-[acp] <=> (3R)-3-Hydroxybutanoyl-[acyl-carrier protein]. (3R)-3-Hydroxybutanoyl-[acyl-carrier protein] + NADP+ <=> Acetoacetyl-[acp] + NADPH + H+ (R04533, EC 1.1.1.100). Catalysed by 3-oxoacyl-[acyl-carrier protein] reductase: fabG (BN442_2371).
Step 3: (3R)-3-Hydroxybutanoyl-[acyl-carrier protein] <=> But-2-enoyl-[acyl-carrier protein]. (3R)-3-Hydroxybutanoyl-[acyl-carrier protein] <=> But-2-enoyl-[acyl-carrier protein] + H2O (R04428, EC 4.2.1.59). Catalysed by 3-hydroxyacyl-[acyl-carrier-protein] dehydratase: fabZ (BN442_5401).
Step 4: But-2-enoyl-[acyl-carrier protein] <=> Butyryl-[acp]. Butyryl-[acp] + NAD+ <=> But-2-enoyl-[acyl-carrier protein] + NADH + H+ (R04429, EC 1.3.1.9). Catalysed by enoyl-[acyl-carrier protein] reductase I: fabI (BN442_1051). Alternatively: Butyryl-[acp] + NADP+ <=> But-2-enoyl-[acyl-carrier protein] + NADPH + H+ (R04430, EC 1.3.1.10). Catalysed by enoyl-[acyl-carrier protein] reductase I: fabI.
Step 5: Butyryl-[acp] + Malonyl-[acyl-carrier protein] <=> 3-Oxohexanoyl-[acp]. Butyryl-[acp] + Malonyl-[acyl-carrier protein] <=> 3-Oxohexanoyl-[acp] + CO2 + Acyl-carrier protein (R04952, EC 2.3.1.179). Catalysed by 3-oxoacyl-[acyl-carrier-protein] synthase II: fabF.
Step 6: 3-Oxohexanoyl-[acp] <=> (3R)-3-Hydroxyhexanoyl-[acyl-carrier protein]. (3R)-3-Hydroxyhexanoyl-[acyl-carrier protein] + NADP+ <=> 3-Oxohexanoyl-[acp] + NADPH + H+ (R04953, EC 1.1.1.100). Catalysed by 3-oxoacyl-[acyl-carrier protein] reductase: fabG.
Step 7: (3R)-3-Hydroxyhexanoyl-[acyl-carrier protein] <=> trans-Hex-2-enoyl-[acp]. (3R)-3-Hydroxyhexanoyl-[acyl-carrier protein] <=> trans-Hex-2-enoyl-[acp] + H2O (R04954, EC 4.2.1.59). Catalysed by 3-hydroxyacyl-[acyl-carrier-protein] dehydratase: fabZ.
Step 8: trans-Hex-2-enoyl-[acp] <=> Hexanoyl-[acp]. Hexanoyl-[acp] + NAD+ <=> trans-Hex-2-enoyl-[acp] + NADH + H+ (R04955, EC 1.3.1.9). Catalysed by enoyl-[acyl-carrier protein] reductase I: fabI. Alternatively: Hexanoyl-[acp] + NADP+ <=> trans-Hex-2-enoyl-[acp] + NADPH + H+ (R04956, EC 1.3.1.10). Catalysed by enoyl-[acyl-carrier protein] reductase I: fabI.
Step 9: Hexanoyl-[acp] + Malonyl-[acyl-carrier protein] <=> 3-Oxooctanoyl-[acp]. Hexanoyl-[acp] + Malonyl-[acyl-carrier protein] <=> 3-Oxooctanoyl-[acp] + CO2 + Acyl-carrier protein (R04957, EC 2.3.1.179). Catalysed by 3-oxoacyl-[acyl-carrier-protein] synthase II: fabF.
Step 10: 3-Oxooctanoyl-[acp] <=> (3R)-3-Hydroxyoctanoyl-[acyl-carrier protein]. (3R)-3-Hydroxyoctanoyl-[acyl-carrier protein] + NADP+ <=> 3-Oxooctanoyl-[acp] + NADPH + H+ (R04536, EC 1.1.1.100). Catalysed by 3-oxoacyl-[acyl-carrier protein] reductase: fabG.
Step 11: (3R)-3-Hydroxyoctanoyl-[acyl-carrier protein] <=> trans-Oct-2-enoyl-[acp]. (3R)-3-Hydroxyoctanoyl-[acyl-carrier protein] <=> trans-Oct-2-enoyl-[acp] + H2O (R04537, EC 4.2.1.59). Catalysed by 3-hydroxyacyl-[acyl-carrier-protein] dehydratase: fabZ.
Step 12: trans-Oct-2-enoyl-[acp] <=> Octanoyl-[acp]. Octanoyl-[acp] + NAD+ <=> trans-Oct-2-enoyl-[acp] + NADH + H+ (R04958, EC 1.3.1.9). Catalysed by enoyl-[acyl-carrier protein] reductase I: fabI. Alternatively: Octanoyl-[acp] + NADP+ <=> trans-Oct-2-enoyl-[acp] + NADPH + H+ (R04959, EC 1.3.1.10). Catalysed by enoyl-[acyl-carrier protein] reductase I: fabI.
Step 13: Octanoyl-[acp] + Malonyl-[acyl-carrier protein] <=> 3-Oxodecanoyl-[acp]. Octanoyl-[acp] + Malonyl-[acyl-carrier protein] <=> 3-Oxodecanoyl-[acp] + CO2 + Acyl-carrier protein (R04960, EC 2.3.1.179). Catalysed by 3-oxoacyl-[acyl-carrier-protein] synthase II: fabF.
Step 14: 3-Oxodecanoyl-[acp] <=> (3R)-3-Hydroxydecanoyl-[acyl-carrier protein]. (3R)-3-Hydroxydecanoyl-[acyl-carrier protein] + NADP+ <=> 3-Oxodecanoyl-[acp] + NADPH (R04534, EC 1.1.1.100). Catalysed by 3-oxoacyl-[acyl-carrier protein] reductase: fabG.
Step 15: (3R)-3-Hydroxydecanoyl-[acyl-carrier protein] <=> trans-Dec-2-enoyl-[acp]. (3R)-3-Hydroxydecanoyl-[acyl-carrier protein] <=> trans-Dec-2-enoyl-[acp] + H2O (R04535, EC 4.2.1.59). Catalysed by 3-hydroxyacyl-[acyl-carrier-protein] dehydratase: fabZ.
Step 16: trans-Dec-2-enoyl-[acp] <=> Decanoyl-[acp]. Decanoyl-[acp] + NAD+ <=> trans-Dec-2-enoyl-[acp] + NADH + H+ (R04961, EC 1.3.1.9). Catalysed by enoyl-[acyl-carrier protein] reductase I: fabI. Alternatively: Decanoyl-[acp] + NADP+ <=> trans-Dec-2-enoyl-[acp] + NADPH + H+ (R04962, EC 1.3.1.10). Catalysed by enoyl-[acyl-carrier protein] reductase I: fabI.
Step 17: Decanoyl-[acp] + Malonyl-[acyl-carrier protein] <=> 3-Oxododecanoyl-[acp]. Decanoyl-[acp] + Malonyl-[acyl-carrier protein] <=> 3-Oxododecanoyl-[acp] + CO2 + Acyl-carrier protein (R04963, EC 2.3.1.179). Catalysed by 3-oxoacyl-[acyl-carrier-protein] synthase II: fabF.
Step 18: 3-Oxododecanoyl-[acp] <=> (3R)-3-Hydroxydodecanoyl-[acyl-carrier protein]. (3R)-3-Hydroxydodecanoyl-[acyl-carrier protein] + NADP+ <=> 3-Oxododecanoyl-[acp] + NADPH + H+ (R04964, EC 1.1.1.100). Catalysed by 3-oxoacyl-[acyl-carrier protein] reductase: fabG.
Step 19: (3R)-3-Hydroxydodecanoyl-[acyl-carrier protein] <=> trans-Dodec-2-enoyl-[acp]. (3R)-3-Hydroxydodecanoyl-[acyl-carrier protein] <=> trans-Dodec-2-enoyl-[acp] + H2O (R04965, EC 4.2.1.59). Catalysed by 3-hydroxyacyl-[acyl-carrier-protein] dehydratase: fabZ.
Step 20: trans-Dodec-2-enoyl-[acp] <=> Dodecanoyl-[acyl-carrier protein]. Dodecanoyl-[acyl-carrier protein] + NAD+ <=> trans-Dodec-2-enoyl-[acp] + NADH + H+ (R04724, EC 1.3.1.9). Catalysed by enoyl-[acyl-carrier protein] reductase I: fabI. Alternatively: Dodecanoyl-[acyl-carrier protein] + NADP+ <=> trans-Dodec-2-enoyl-[acp] + NADPH + H+ (R04725, EC 1.3.1.10). Catalysed by enoyl-[acyl-carrier protein] reductase I: fabI.
Step 21: Dodecanoyl-[acyl-carrier protein] + Malonyl-[acyl-carrier protein] <=> 3-Oxotetradecanoyl-[acp]. Dodecanoyl-[acyl-carrier protein] + Malonyl-[acyl-carrier protein] <=> 3-Oxotetradecanoyl-[acp] + CO2 + Acyl-carrier protein (R04726, EC 2.3.1.179). Catalysed by 3-oxoacyl-[acyl-carrier-protein] synthase II: fabF.
Step 22: 3-Oxotetradecanoyl-[acp] <=> (3R)-3-Hydroxytetradecanoyl-[acyl-carrier protein]. (3R)-3-Hydroxytetradecanoyl-[acyl-carrier protein] + NADP+ <=> 3-Oxotetradecanoyl-[acp] + NADPH + H+ (R04566, EC 1.1.1.100). Catalysed by 3-oxoacyl-[acyl-carrier protein] reductase: fabG.
Step 23: (3R)-3-Hydroxytetradecanoyl-[acyl-carrier protein] <=> trans-Tetradec-2-enoyl-[acp]. (3R)-3-Hydroxytetradecanoyl-[acyl-carrier protein] <=> trans-Tetradec-2-enoyl-[acp] + H2O (R04568, EC 4.2.1.59). Catalysed by 3-hydroxyacyl-[acyl-carrier-protein] dehydratase: fabZ.
Step 24: trans-Tetradec-2-enoyl-[acp] <=> Tetradecanoyl-[acp]. Tetradecanoyl-[acp] + NAD+ <=> trans-Tetradec-2-enoyl-[acp] + NADH + H+ (R04966, EC 1.3.1.9). Catalysed by enoyl-[acyl-carrier protein] reductase I: fabI. Alternatively: Tetradecanoyl-[acp] + NADP+ <=> trans-Tetradec-2-enoyl-[acp] + NADPH + H+ (R04967, EC 1.3.1.10). Catalysed by enoyl-[acyl-carrier protein] reductase I: fabI.
Step 25: Tetradecanoyl-[acp] + Malonyl-[acyl-carrier protein] <=> 3-Oxohexadecanoyl-[acp]. Tetradecanoyl-[acp] + Malonyl-[acyl-carrier protein] <=> 3-Oxohexadecanoyl-[acp] + CO2 + Acyl-carrier protein (R04968, EC 2.3.1.179). Catalysed by 3-oxoacyl-[acyl-carrier-protein] synthase II: fabF.
Step 26: 3-Oxohexadecanoyl-[acp] <=> (3R)-3-Hydroxypalmitoyl-[acyl-carrier protein]. (3R)-3-Hydroxypalmitoyl-[acyl-carrier protein] + NADP+ <=> 3-Oxohexadecanoyl-[acp] + NADPH + H+ (R04543, EC 1.1.1.100). Catalysed by 3-oxoacyl-[acyl-carrier protein] reductase: fabG.
Step 27: (3R)-3-Hydroxypalmitoyl-[acyl-carrier protein] <=> trans-Hexadec-2-enoyl-[acp]. (3R)-3-Hydroxypalmitoyl-[acyl-carrier protein] <=> trans-Hexadec-2-enoyl-[acp] + H2O (R04544, EC 4.2.1.59). Catalysed by 3-hydroxyacyl-[acyl-carrier-protein] dehydratase: fabZ.
Step 28: trans-Hexadec-2-enoyl-[acp] <=> Hexadecanoyl-[acp]. Hexadecanoyl-[acp] + NAD+ <=> trans-Hexadec-2-enoyl-[acp] + NADH + H+ (R04969, EC 1.3.1.9). Catalysed by enoyl-[acyl-carrier protein] reductase I: fabI. Alternatively: Hexadecanoyl-[acp] + NADP+ <=> trans-Hexadec-2-enoyl-[acp] + NADPH + H+ (R04970, EC 1.3.1.10). Catalysed by enoyl-[acyl-carrier protein] reductase I: fabI.

Reaction sequence 2:
Step 1: beta-D-Glucose 6-phosphate <=> D-Glucono-1,5-lactone 6-phosphate. beta-D-Glucose 6-phosphate + NADP+ <=> D-Glucono-1,5-lactone 6-phosphate + NADPH + H+ (R02736, EC 1.1.1.363, 1.1.1.49). Catalysed by glucose-6-phosphate 1-dehydrogenase: zwf (BN442_1841). Alternatively: beta-D-Glucose 6-phosphate + NAD+ <=> D-Glucono-1,5-lactone 6-phosphate + NADH + H+ (R10907, EC 1.1.1.363). Catalysed by glucose-6-phosphate 1-dehydrogenase: zwf.
Step 2: D-Glucono-1,5-lactone 6-phosphate <=> 6-Phospho-D-gluconate. D-Glucono-1,5-lactone 6-phosphate + H2O <=> 6-Phospho-D-gluconate (R02035, EC 3.1.1.31). Catalysed by 6-phosphogluconolactonase: devB (BN442_1851).
Step 3: 6-Phospho-D-gluconate <=> D-Ribulose 5-phosphate. 6-Phospho-D-gluconate + NADP+ <=> D-Ribulose 5-phosphate + CO2 + NADPH + H+ (R01528, EC 1.1.1.44). Catalysed by 6-phosphogluconate dehydrogenase: gnd (BN442_0641). Alternatively: 6-Phospho-D-gluconate + NAD+ <=> D-Ribulose 5-phosphate + CO2 + NADH + H+ (R10221, EC 1.1.1.343). Catalysed by 6-phosphogluconate dehydrogenase: gnd.
Step 4: D-Ribulose 5-phosphate <=> D-Xylulose 5-phosphate (R01529, EC 5.1.3.1). Catalysed by ribulose-phosphate 3-epimerase: araD (BN442_1221).
Step 5: From the product of step 3: D-Ribulose 5-phosphate <=> D-Ribose 5-phosphate. D-Ribose 5-phosphate <=> D-Ribulose 5-phosphate (R01056, EC 5.3.1.6). Catalysed by ribose 5-phosphate isomerase A: rpiA (BN442_2121).
Step 6: D-Ribose 5-phosphate + D-Xylulose 5-phosphate <=> Sedoheptulose 7-phosphate + D-Glyceraldehyde 3-phosphate. Sedoheptulose 7-phosphate + D-Glyceraldehyde 3-phosphate <=> D-Ribose 5-phosphate + D-Xylulose 5-phosphate (R01641, EC 2.2.1.1). Catalysed by transketolase: tktB (BN442_7601).
Step 7: Sedoheptulose 7-phosphate + D-Glyceraldehyde 3-phosphate <=> D-Erythrose 4-phosphate + D-Fructose 6-phosphate (R08575, EC 2.2.1.2). Catalysed by transaldolase: tal (BN442_3131).
Step 8: D-Erythrose 4-phosphate + D-Xylulose 5-phosphate <=> D-Fructose 6-phosphate + D-Glyceraldehyde 3-phosphate. D-Fructose 6-phosphate + D-Glyceraldehyde 3-phosphate <=> D-Erythrose 4-phosphate + D-Xylulose 5-phosphate (R01067, EC 2.2.1.1). Catalysed by transketolase: tktB.
Step 9: D-Fructose 6-phosphate <=> alpha-D-Glucose 6-phosphate. alpha-D-Glucose 6-phosphate <=> D-Fructose 6-phosphate (R13199, EC 5.3.1.9). Catalysed by glucose-6-phosphate isomerase: pgi (BN442_3811).
Step 10: alpha-D-Glucose 6-phosphate <=> beta-D-Glucose 6-phosphate (R02739, EC 5.3.1.9). Catalysed by glucose-6-phosphate isomerase: pgi.

Reaction sequence 3:
Step 1: L-Glutamate <=> L-Glutamyl-tRNA(Glu). tRNA(Glu) + L-Glutamate + ATP <=> L-Glutamyl-tRNA(Glu) + Diphosphate + AMP (R05578, EC 6.1.1.17). Catalysed by glutamyl-tRNA synthetase: gltX (BN442_4521).
Step 2: L-Glutamyl-tRNA(Glu) <=> (S)-4-Amino-5-oxopentanoate. L-Glutamyl-tRNA(Glu) + NADPH + H+ <=> (S)-4-Amino-5-oxopentanoate + tRNA(Glu) + NADP+ (R04109, EC 1.2.1.70). Catalysed by glutamyl-tRNA reductase: hemA (BN442_6721).
Step 3: (S)-4-Amino-5-oxopentanoate <=> 5-Aminolevulinate. 5-Aminolevulinate <=> (S)-4-Amino-5-oxopentanoate (R02272, EC 5.4.3.8). Catalysed by glutamate-1-semialdehyde 2,1-aminomutase: hemL (BN442_2091).
Step 4: 5-Aminolevulinate <=> Porphobilinogen. 2 5-Aminolevulinate <=> Porphobilinogen + 2 H2O (R00036, EC 4.2.1.24). Catalysed by porphobilinogen synthase: hemB (BN442_6421).
Step 5: Porphobilinogen <=> Hydroxymethylbilane. 4 Porphobilinogen + H2O <=> Hydroxymethylbilane + 4 Ammonia (R00084, EC 2.5.1.61). Catalysed by hydroxymethylbilane synthase: hemC (BN442_2991).
Step 6: Hydroxymethylbilane <=> Uroporphyrinogen III. Hydroxymethylbilane <=> Uroporphyrinogen III + H2O (R03165, EC 4.2.1.75). Catalysed by uroporphyrinogen-III synthase: BN442_4391.
Step 7: Uroporphyrinogen III <=> Coproporphyrinogen III. Uroporphyrinogen III <=> Coproporphyrinogen III + 4 CO2 (R03197, EC 4.1.1.37). Catalysed by uroporphyrinogen decarboxylase: hemE (BN442_7571).
Step 8: Coproporphyrinogen III <=> Protoporphyrinogen IX. Coproporphyrinogen III + 2 S-Adenosyl-L-methionine <=> Protoporphyrinogen IX + 2 CO2 + 2 L-Methionine + 2 5'-Deoxyadenosine (R06895, EC 1.3.98.3). Catalysed by oxygen-independent coproporphyrinogen III oxidase: hemN_1 (BN442_7561).
Step 9: Protoporphyrinogen IX <=> Protoporphyrin. Protoporphyrinogen IX + 3 Oxygen <=> Protoporphyrin + 3 Hydrogen peroxide (R03222, EC 1.3.3.4). Catalysed by protoporphyrinogen/coproporphyrinogen III oxidase: hemG (BN442_7551).
Step 10: Protoporphyrin <=> Heme. Protoporphyrin + Fe2+ <=> Heme + 2 H+ (R00310, EC 4.98.1.1). Catalysed by protoporphyrin/coproporphyrin ferrochelatase: hemZ (BN442_4921).

Reaction sequence 4 (genes listed for only part of it):
Step 1: GTP <=> 2,5-Diamino-6-(5-phospho-D-ribosylamino)pyrimidin-4(3H)-one. GTP + 4 H2O <=> Formate + 2,5-Diamino-6-(5-phospho-D-ribosylamino)pyrimidin-4(3H)-one + 2 Orthophosphate (R00425, EC 3.5.4.25). Catalysed by 3,4-dihydroxy 2-butanone 4-phosphate synthase / GTP cyclohydrolase II: ribA (BN442_7411).
Step 2: 2,5-Diamino-6-(5-phospho-D-ribosylamino)pyrimidin-4(3H)-one <=> Dihydroneopterin phosphate. 2,5-Diamino-6-(5-phospho-D-ribosylamino)pyrimidin-4(3H)-one <=> Dihydroneopterin phosphate + H2O (R11072, EC 4.2.1.160). Catalysed by 2,5-diamino-6-(5-phospho-D-ribosylamino)pyrimidin-4(3H)-one isomerase/dehydratase: trpC (BN442_3281).
Step 3: Dihydroneopterin phosphate <=> 7,8-Dihydroneopterin. Reaction R04621. No gene is listed for this step.
Step 4: 7,8-Dihydroneopterin <=> 6-(Hydroxymethyl)-7,8-dihydropterin. 7,8-Dihydroneopterin <=> Glycolaldehyde + 6-(Hydroxymethyl)-7,8-dihydropterin (R03504, EC 4.1.2.25). Catalysed by 7,8-dihydroneopterin aldolase/epimerase/oxygenase: folX (BN442_6231).
Step 5: 6-(Hydroxymethyl)-7,8-dihydropterin <=> 6-Hydroxymethyl-7,8-dihydropterin diphosphate. ATP + 6-(Hydroxymethyl)-7,8-dihydropterin <=> AMP + 6-Hydroxymethyl-7,8-dihydropterin diphosphate (R03503, EC 2.7.6.3). Catalysed by 2-amino-4-hydroxy-6-hydroxymethyldihydropteridine diphosphokinase / dihydropteroate synthase: folP (BN442_6221).
Step 6: From the product of step 4: 6-(Hydroxymethyl)-7,8-dihydropterin <=> Dihydropteroate. 6-(Hydroxymethyl)-7,8-dihydropterin + 4-Aminobenzoate <=> Dihydropteroate + H2O (R03066, EC 2.5.1.15). Catalysed by 2-amino-4-hydroxy-6-hydroxymethyldihydropteridine diphosphokinase / dihydropteroate synthase: folP.
Step 7: From the product of step 5: 6-Hydroxymethyl-7,8-dihydropterin diphosphate <=> Dihydropteroate. 6-Hydroxymethyl-7,8-dihydropterin diphosphate + 4-Aminobenzoate <=> Diphosphate + Dihydropteroate (R03067, EC 2.5.1.15). Catalysed by 2-amino-4-hydroxy-6-hydroxymethyldihydropteridine diphosphokinase / dihydropteroate synthase: folP.
Step 8: Dihydropteroate <=> Dihydrofolate. ATP + Dihydropteroate + L-Glutamate <=> ADP + Orthophosphate + Dihydrofolate (R02237, EC 6.3.2.12, 6.3.2.17). Catalysed by dihydrofolate synthase / folylpolyglutamate synthase: BN442_6201.
Step 9: Dihydrofolate <=> Tetrahydrofolate. Tetrahydrofolate + NAD+ <=> Dihydrofolate + NADH + H+ (R00936, EC 1.5.1.3). Catalysed by dihydrofolate reductase: folA (BN442_6211). Alternatively: Tetrahydrofolate + NADP+ <=> Dihydrofolate + NADPH + H+ (R00939, EC 1.5.1.3). Catalysed by dihydrofolate reductase: folA.

Reaction sequence 5:
Step 1: ADP <=> dADP. dADP + Thioredoxin disulfide + H2O <=> Thioredoxin + ADP (R02017, EC 1.17.4.1). Catalysed by ribonucleoside-diphosphate reductase alpha chain: nrdA (BN442_8401); ribonucleoside-diphosphate reductase beta chain: nrdB (BN442_8411).
Step 2: dADP <=> dATP. ATP + dADP <=> ADP + dATP (R01137, EC 2.7.4.6). Catalysed by nucleoside-diphosphate kinase: ndk (BN442_5081).
Step 3: New starting compound: GDP <=> dGDP. dGDP + Thioredoxin disulfide + H2O <=> GDP + Thioredoxin (R02019, EC 1.17.4.1). Catalysed by ribonucleoside-diphosphate reductase alpha chain: nrdA; ribonucleoside-diphosphate reductase beta chain: nrdB.
Step 4: dGDP <=> dGTP. ATP + dGDP <=> ADP + dGTP (R01857, EC 2.7.4.6). Catalysed by nucleoside-diphosphate kinase: ndk.
Step 5: New starting compound: CDP <=> dCDP. dCDP + Thioredoxin disulfide + H2O <=> Thioredoxin + CDP (R02024, EC 1.17.4.1). Catalysed by ribonucleoside-diphosphate reductase alpha chain: nrdA; ribonucleoside-diphosphate reductase beta chain: nrdB.
Step 6: dCDP <=> dCTP. ATP + dCDP <=> ADP + dCTP (R02326, EC 2.7.4.6). Catalysed by nucleoside-diphosphate kinase: ndk.
Step 7: New starting compound: UDP <=> dUDP. dUDP + Thioredoxin disulfide + H2O <=> Thioredoxin + UDP (R02018, EC 1.17.4.1). Catalysed by ribonucleoside-diphosphate reductase alpha chain: nrdA; ribonucleoside-diphosphate reductase beta chain: nrdB.
Step 8: dUDP <=> dUTP. ATP + dUDP <=> ADP + dUTP (R02331, EC 2.7.4.6). Catalysed by nucleoside-diphosphate kinase: ndk.

Reaction sequence 6:
Step 1: Phosphoenolpyruvate + D-Erythrose 4-phosphate <=> 2-Dehydro-3-deoxy-D-arabino-heptonate 7-phosphate. Phosphoenolpyruvate + D-Erythrose 4-phosphate + H2O <=> 2-Dehydro-3-deoxy-D-arabino-heptonate 7-phosphate + Orthophosphate (R01826, EC 2.5.1.54). Catalysed by 3-deoxy-7-phosphoheptulonate synthase: aroG (BN442_3851).
Step 2: 2-Dehydro-3-deoxy-D-arabino-heptonate 7-phosphate <=> 3-Dehydroquinate. 2-Dehydro-3-deoxy-D-arabino-heptonate 7-phosphate <=> 3-Dehydroquinate + Orthophosphate (R03083, EC 4.2.3.4). Catalysed by 3-dehydroquinate synthase: aroB (BN442_3721).
Step 3: 3-Dehydroquinate <=> 3-Dehydroshikimate. 3-Dehydroquinate <=> 3-Dehydroshikimate + H2O (R03084, EC 4.2.1.10). Catalysed by 3-dehydroquinate dehydratase / shikimate dehydrogenase: aroE (BN442_3731).
Step 4: 3-Dehydroshikimate <=> Shikimate. Shikimate + NADP+ <=> 3-Dehydroshikimate + NADPH + H+ (R02413, EC 1.1.1.25). Catalysed by 3-dehydroquinate dehydratase / shikimate dehydrogenase: aroE.
Step 5: Shikimate <=> Shikimate 3-phosphate. ATP + Shikimate <=> ADP + Shikimate 3-phosphate (R02412, EC 2.7.1.71). Catalysed by shikimate kinase: aroL (BN442_3701).
Step 6: Shikimate 3-phosphate <=> 5-O-(1-Carboxyvinyl)-3-phosphoshikimate. Phosphoenolpyruvate + Shikimate 3-phosphate <=> Orthophosphate + 5-O-(1-Carboxyvinyl)-3-phosphoshikimate (R03460, EC 2.5.1.19). Catalysed by 3-phosphoshikimate 1-carboxyvinyltransferase: aroA (BN442_3691).
Step 7: 5-O-(1-Carboxyvinyl)-3-phosphoshikimate <=> Chorismate. 5-O-(1-Carboxyvinyl)-3-phosphoshikimate <=> Chorismate + Orthophosphate (R01714, EC 4.2.3.5). Catalysed by chorismate synthase: aroC (BN442_3711).

Reaction sequence 7:
Step 1: Glycerone phosphate <=> D-Glyceraldehyde 3-phosphate. D-Glyceraldehyde 3-phosphate <=> Glycerone phosphate (R01015, EC 5.3.1.1). Catalysed by triosephosphate isomerase (TIM): tpiS (BN442_3291).
Step 2: D-Glyceraldehyde 3-phosphate <=> 3-Phospho-D-glyceroyl phosphate. D-Glyceraldehyde 3-phosphate + Orthophosphate + NAD+ <=> 3-Phospho-D-glyceroyl phosphate + NADH + H+ (R01061, EC 1.2.1.12). Catalysed by glyceraldehyde 3-phosphate dehydrogenase (phosphorylating): gapA (BN442_5131).
Step 3: 3-Phospho-D-glyceroyl phosphate <=> 3-Phospho-D-glycerate. ATP + 3-Phospho-D-glycerate <=> ADP + 3-Phospho-D-glyceroyl phosphate (R01512, EC 2.7.2.3). Catalysed by phosphoglycerate kinase: pgk (BN442_7031).
Step 4: 3-Phospho-D-glycerate <=> 2-Phospho-D-glycerate. 2-Phospho-D-glycerate <=> 3-Phospho-D-glycerate (R01518, EC 5.4.2.11). Catalysed by 2,3-bisphosphoglycerate-dependent phosphoglycerate mutase: pgmA (BN442_7321).
Step 5: 2-Phospho-D-glycerate <=> Phosphoenolpyruvate. 2-Phospho-D-glycerate <=> Phosphoenolpyruvate + H2O (R00658, EC 4.2.1.11). Catalysed by enolase 1/2/3: eno (BN442_5951).
Step 6: Phosphoenolpyruvate <=> Pyruvate. ATP + Pyruvate <=> ADP + Phosphoenolpyruvate (R00200, EC 2.7.1.40). Catalysed by pyruvate kinase: pykF (BN442_3341).

Reaction sequence 8:
Step 1: UMP <=> UDP. ATP + UMP <=> ADP + UDP (R00158, EC 2.7.4.22). Catalysed by uridylate kinase: pyrH (BN442_6881).
Step 2: UDP <=> UTP. ATP + UDP <=> ADP + UTP (R00156, EC 2.7.4.6). Catalysed by nucleoside-diphosphate kinase: ndk.
Step 3: UTP <=> CTP. ATP + UTP + Ammonia <=> ADP + Orthophosphate + CTP (R00571, EC 6.3.4.2). Catalysed by CTP synthase: pyrG (BN442_1821). Alternatively: ATP + UTP + L-Glutamine + H2O <=> ADP + Orthophosphate + CTP + L-Glutamate (R00573, EC 6.3.4.2). Catalysed by CTP synthase: pyrG.
Step 4: CTP <=> CDP. ATP + CDP <=> ADP + CTP (R00570, EC 2.7.4.6). Catalysed by nucleoside-diphosphate kinase: ndk.

Reaction sequence 9 (genes listed for only part of it):
Step 1: Acetyl-CoA <=> Malonyl-CoA. ATP + Acetyl-CoA + HCO3- <=> ADP + Orthophosphate + Malonyl-CoA (R00742, EC 6.4.1.2). Catalysed by acetyl-CoA carboxylase, biotin carboxylase subunit: accC (BN442_1251); acetyl-CoA carboxylase carboxyl transferase subunit alpha: accA (BN442_2651); acetyl-CoA carboxylase carboxyl transferase subunit beta: accD (BN442_2931); acetyl-CoA carboxylase biotin carboxyl carrier protein: accB (BN442_1241).
Step 2: Malonyl-CoA <=> Malonyl-[acyl-carrier protein]. Malonyl-CoA + Acyl-carrier protein <=> CoA + Malonyl-[acyl-carrier protein] (R01626, EC 2.3.1.39). Catalysed by [acyl-carrier-protein] S-malonyltransferase: fabD (BN442_2381).
Step 3: From the substrate of step 1: Acetyl-CoA <=> Acetyl-[acyl-carrier protein]. Reaction R01624. No gene is listed for this step.
Step 4: Acetyl-[acyl-carrier protein] + Malonyl-[acyl-carrier protein] <=> Acetoacetyl-[acp]. Reaction R04355 (fabF), as in step 1 of reaction sequence 1.
- Alternative to steps 3-4: Acetyl-CoA + Malonyl-[acyl-carrier protein] <=> Acetoacetyl-[acp]. Acetyl-CoA + Malonyl-[acyl-carrier protein] <=> Acetoacetyl-[acp] + CoA + CO2 (R10707, EC 2.3.1.180). Catalysed by 3-oxoacyl-[acyl-carrier-protein] synthase III: fabH (BN442_2391).

Reaction sequence 10:
Step 1: D-Fructose 6-phosphate <=> D-Glucosamine 6-phosphate. L-Glutamine + D-Fructose 6-phosphate <=> L-Glutamate + D-Glucosamine 6-phosphate (R00768, EC 2.6.1.16). Catalysed by glutamine---fructose-6-phosphate transaminase (isomerizing): glmS (BN442_8291).
Step 2: D-Glucosamine 6-phosphate <=> alpha-D-Glucosamine 1-phosphate. alpha-D-Glucosamine 1-phosphate <=> D-Glucosamine 6-phosphate (R02060, EC 5.4.2.10). Catalysed by phosphoglucosamine mutase: BN442_8281.
Step 3: alpha-D-Glucosamine 1-phosphate <=> N-Acetyl-alpha-D-glucosamine 1-phosphate. Acetyl-CoA + alpha-D-Glucosamine 1-phosphate <=> CoA + N-Acetyl-alpha-D-glucosamine 1-phosphate (R05332, EC 2.3.1.157). Catalysed by glucosamine-1-phosphate N-acetyltransferase: glmU (BN442_6381).
Step 4: N-Acetyl-alpha-D-glucosamine 1-phosphate <=> UDP-N-acetyl-alpha-D-glucosamine. UTP + N-Acetyl-alpha-D-glucosamine 1-phosphate <=> Diphosphate + UDP-N-acetyl-alpha-D-glucosamine (R00416, EC 2.7.7.23). Catalysed by UDP-N-acetylglucosamine/UDP-N-acetylgalactosamine diphosphorylase: BN442_7251.

Reaction sequence 11:
Step 1: Phosphatidate <=> CDP-diacylglycerol. CTP + Phosphatidate <=> Diphosphate + CDP-diacylglycerol (R01799, EC 2.7.7.41). Catalysed by phosphatidate cytidylyltransferase: cdsA (BN442_4581).
Step 2: CDP-diacylglycerol <=> Phosphatidylserine. CDP-diacylglycerol + L-Serine <=> CMP + Phosphatidylserine (R01800, EC 2.7.8.8). Catalysed by CDP-diacylglycerol---serine O-phosphatidyltransferase: pssA (BN442_8391).
Step 3: Phosphatidylserine <=> Phosphatidylethanolamine. Phosphatidylserine <=> Phosphatidylethanolamine + CO2 (R02055, EC 4.1.1.65). Catalysed by phosphatidylserine decarboxylase: psdD (BN442_7091).

Reaction sequence 12 (genes listed for only part of it):
Step 1: D-Glucose 1-phosphate <=> UDP-glucose. Reaction R00289. No gene is listed for this step.
Step 2: UDP-glucose <=> Amylose. Reaction R00292. No gene is listed for this step.
Step 3: From the substrate of step 1: D-Glucose 1-phosphate <=> ADP-glucose. ATP + D-Glucose 1-phosphate <=> Diphosphate + ADP-glucose (R00948, EC 2.7.7.27). Catalysed by glucose-1-phosphate adenylyltransferase: glgC (BN442_4961).
Step 4: ADP-glucose <=> Amylose. ADP-glucose + Amylose <=> ADP + Amylose (R02421, EC 2.4.1.21). Catalysed by starch synthase: glgA (BN442_8091).
Step 5: Amylose <=> Starch (R02110, EC 2.4.1.18). Catalysed by 1,4-alpha-glucan branching enzyme: glgB (BN442_8801).

Reaction sequence 13 (genes listed for only part of it):
Step 1: CO2 + D-Ribulose 1,5-bisphosphate <=> 3-Phospho-D-glycerate. Reaction R00024. No gene is listed for this step.
Step 2: 3-Phospho-D-glycerate <=> 3-Phospho-D-glyceroyl phosphate. Reaction R01512 (pgk), as in step 3 of reaction sequence 7.
Step 3: 3-Phospho-D-glyceroyl phosphate <=> D-Glyceraldehyde 3-phosphate. Reaction R01061 (gapA), as in step 2 of reaction sequence 7.
Step 4: D-Glyceraldehyde 3-phosphate <=> Glycerone phosphate. Reaction R01015 (tpiS), as in step 1 of reaction sequence 7.
Step 5: D-Glyceraldehyde 3-phosphate + Glycerone phosphate <=> D-Fructose 1,6-bisphosphate. D-Fructose 1,6-bisphosphate <=> Glycerone phosphate + D-Glyceraldehyde 3-phosphate (R01068, EC 4.1.2.13). Catalysed by fructose-bisphosphate aldolase, class I: dhnA (BN442_2141).
Step 6: D-Fructose 1,6-bisphosphate <=> D-Fructose 6-phosphate. Reaction R00762. No gene is listed for this step.
Step 7: D-Fructose 6-phosphate + D-Glyceraldehyde 3-phosphate <=> D-Erythrose 4-phosphate + D-Xylulose 5-phosphate. Reaction R01067 (tktB), as in step 8 of reaction sequence 2.
Step 8: D-Erythrose 4-phosphate + Glycerone phosphate <=> Sedoheptulose 1,7-bisphosphate. Sedoheptulose 1,7-bisphosphate <=> Glycerone phosphate + D-Erythrose 4-phosphate (R01829, EC 4.1.2.13). Catalysed by fructose-bisphosphate aldolase, class I: dhnA.
Step 9: From the product of step 7: D-Erythrose 4-phosphate + D-Fructose 6-phosphate <=> Sedoheptulose 7-phosphate + D-Glyceraldehyde 3-phosphate. Reaction R08575 (tal), as in step 7 of reaction sequence 2.
Step 10: From the product of step 8: Sedoheptulose 1,7-bisphosphate <=> Sedoheptulose 7-phosphate. Reaction R01845. No gene is listed for this step.
Step 11: Sedoheptulose 7-phosphate + D-Glyceraldehyde 3-phosphate <=> D-Ribose 5-phosphate + D-Xylulose 5-phosphate. Reaction R01641 (tktB), as in step 6 of reaction sequence 2.
Step 12: D-Ribose 5-phosphate <=> D-Ribulose 5-phosphate. Reaction R01056 (rpiA), as in step 5 of reaction sequence 2.
Step 13: From the product of step 11: D-Xylulose 5-phosphate <=> D-Ribulose 5-phosphate. Reaction R01529 (araD), as in step 4 of reaction sequence 2.
Step 14: D-Ribulose 5-phosphate <=> D-Ribulose 1,5-bisphosphate. Reaction R01523. No gene is listed for this step.

Reaction sequence 14 (genes listed for only part of it):
Step 1: GTP <=> 2,5-Diamino-6-(5-phospho-D-ribosylamino)pyrimidin-4(3H)-one. Reaction R00425 (ribA), as in step 1 of reaction sequence 4.
Step 2: 2,5-Diamino-6-(5-phospho-D-ribosylamino)pyrimidin-4(3H)-one <=> 5-Amino-6-(5'-phosphoribosylamino)uracil. 2,5-Diamino-6-(5-phospho-D-ribosylamino)pyrimidin-4(3H)-one + H2O <=> 5-Amino-6-(5'-phosphoribosylamino)uracil + Ammonia (R03459, EC 3.5.4.26). Catalysed by diaminohydroxyphosphoribosylaminopyrimidine deaminase / 5-amino-6-(5-phosphoribosylamino)uracil reductase: ribD (BN442_7401).
Step 3: 5-Amino-6-(5'-phosphoribosylamino)uracil <=> 5-Amino-6-(5'-phospho-D-ribitylamino)uracil. 5-Amino-6-(5'-phospho-D-ribitylamino)uracil + NADP+ <=> 5-Amino-6-(5'-phosphoribosylamino)uracil + NADPH + H+ (R03458, EC 1.1.1.193). Catalysed by diaminohydroxyphosphoribosylaminopyrimidine deaminase / 5-amino-6-(5-phosphoribosylamino)uracil reductase: ribD.
Step 4: 5-Amino-6-(5'-phospho-D-ribitylamino)uracil <=> 5-Amino-6-(1-D-ribitylamino)uracil. Reaction R07280. No gene is listed for this step.
Step 5: New starting compound: D-Ribulose 5-phosphate <=> L-3,4-Dihydroxybutan-2-one 4-phosphate. D-Ribulose 5-phosphate <=> L-3,4-Dihydroxybutan-2-one 4-phosphate + Formate (R07281, EC 4.1.99.12). Catalysed by 3,4-dihydroxy 2-butanone 4-phosphate synthase / GTP cyclohydrolase II: ribA.
Step 6: 5-Amino-6-(1-D-ribitylamino)uracil + L-3,4-Dihydroxybutan-2-one 4-phosphate <=> 6,7-Dimethyl-8-(D-ribityl)lumazine. 5-Amino-6-(1-D-ribitylamino)uracil + L-3,4-Dihydroxybutan-2-one 4-phosphate <=> 6,7-Dimethyl-8-(D-ribityl)lumazine + 2 H2O + Orthophosphate (R04457, EC 2.5.1.78). Catalysed by 6,7-dimethyl-8-ribityllumazine synthase: ribH (BN442_7421).
Step 7: 6,7-Dimethyl-8-(D-ribityl)lumazine <=> Riboflavin. 2 6,7-Dimethyl-8-(D-ribityl)lumazine <=> Riboflavin + 5-Amino-6-(1-D-ribitylamino)uracil (R00066, EC 2.5.1.9). Catalysed by riboflavin synthase: ribC (BN442_4091).

Name of this pathway: Metabolic pathways - Chlamydia trachomatis IU888
KEGG pathway ctra01100
Class: Pathway map
